Sulfur metabolism in Hymenobacter swuensis DY53
Subsystem of KBase model GCF_000576555.1, a genome-scale metabolic model of Hymenobacter swuensis DY53. It holds 3 reactions and 3 genes.
The model file names no subsystems; reactions are grouped by the subsystem or pathway that their identifiers have in BiGG, VMH, KEGG or MetaCyc, so a group may be only a fragment of its pathway.

1. AMP,sulfite:thioredoxin-disulfide oxidoreductase(adenosine-5'-phosphosulfate-forming) (rxn05256_c0), EC 1.8.4.10
   APS + trdrd -> AMP + H+ + Sulfite + trdox  (cytosol)
   Genes: HSW_RS09440

2. hydrogen-sulfide:NADP+ oxidoreductase (rxn00623_c0), EC 1.8.1.2, 1.8.2.2
   3 H2O + 3 NADP + H2S <-> 3 NADPH + 3 H+ + Sulfite  (cytosol)
   Genes: HSW_RS09400 and HSW_RS09420

3. adenosine 3',5'-bisphosphate,sulfite:oxidized-thioredoxin oxidoreductase (3'-phosphoadenosine-5'-phosphosulfate -forming) (rxn05239_c0), EC 1.8.4.8
   3-phosphoadenylylsulfate + trdrd -> Adenosine 3-5-bisphosphate + H+ + Sulfite + trdox  (cytosol)
   Genes: HSW_RS09440

Genes: HSW_RS09440, HSW_RS09400, HSW_RS09420